One subsystem of EMBL GEMs Streptomyces tsukubensis NRRL18488, a genome-scale metabolic model of Streptomyces tsukubensis NRRL18488: 16 reactions and 19 genes.
The model file names no subsystems; reactions are grouped by the subsystem or pathway that their identifiers have in BiGG, VMH, KEGG or MetaCyc, so a group may be only a fragment of its pathway.

1. Allantoate amidinohydrolase  reversible, EC 3.5.3.4
   Allantoate + H2O <=> (-)-Ureidoglycolate + Urea  (cytosol)
   Genes: alc [WP_006345646_1] or B7R87_RS11485 [WP_006348865_1]

2. Phosphoribosylpyrophosphate synthetase, EC 2.7.6.1
   ATP + Alpha-D-Ribose 5-phosphate <=> AMP + H+ + 5-Phospho-alpha-D-ribose 1-diphosphate  (cytosol)
   Genes: B7R87_RS11770 [WP_006348804_1]

3. ATP phosphoribosyltransferase, EC 2.4.2.17
   ATP + 5-Phospho-alpha-D-ribose 1-diphosphate => Diphosphate + 1-(5-Phosphoribosyl)-ATP  (cytosol)
   Genes: hisG [WP_006350386_1]

4. Phosphoribosyl-ATP pyrophosphatase, EC 3.6.1.31
   H2O + 1-(5-Phosphoribosyl)-ATP => H+ + Diphosphate + 1-(5-Phosphoribosyl)-AMP  (cytosol)
   Genes: B7R87_RS03875 [WP_006350385_1]

5. Phosphoribosyl-AMP cyclohydrolase, EC 3.5.4.19
   H2O + 1-(5-Phosphoribosyl)-AMP => 1-(5-Phosphoribosyl)-5-[(5-phosphoribosylamino)methylideneamino]imidazole-4-carboxamide  (cytosol)
   Genes: hisI [WP_006349837_1]

6. 1-(5-phosphoribosyl)-5-[(5-phosphoribosylamino)methylideneamino)imidazole-4-carboxamide isomerase, EC 5.3.1.16
   1-(5-Phosphoribosyl)-5-[(5-phosphoribosylamino)methylideneamino]imidazole-4-carboxamide <=> 5-[(5-phospho-1-deoxyribulos-1-ylamino)methylideneamino]-1-(5-phosphoribosyl)imidazole-4-carboxamide  (cytosol)
   Genes: priA [WP_006349834_1]

7. Imidazole-glycerol-3-phosphate synthase, EC 4.1.3.-
   L-Glutamine + 5-[(5-phospho-1-deoxyribulos-1-ylamino)methylideneamino]-1-(5-phosphoribosyl)imidazole-4-carboxamide => 5-Amino-1-(5-Phospho-D-ribosyl)imidazole-4-carboxamide + D-erythro-1-(Imidazol-4-yl)glycerol 3-phosphate + L-Glutamate + H+  (cytosol)
   Genes: hisF [WP_006349835_1]

8. Imidazoleglycerol-phosphate dehydratase, EC 4.2.1.19
   D-erythro-1-(Imidazol-4-yl)glycerol 3-phosphate => H2O + 3-(Imidazol-4-yl)-2-oxopropyl phosphate  (cytosol)
   Genes: hisB [WP_006349831_1]

9. Histidinol-phosphate transaminase, EC 2.6.1.9
   L-Glutamate + 3-(Imidazol-4-yl)-2-oxopropyl phosphate => 2-Oxoglutarate + L-Histidinol phosphate  (cytosol)
   Genes: hisC [WP_006348099_1] or B7R87_RS06735 [WP_006349830_1] or WP_045852749.1 or WP_078902410.1

10. Histidinol-phosphatase, EC 3.1.3.15
   H2O + L-Histidinol phosphate => L-Histidinol + Phosphate  (cytosol)
   Genes: WP_040913790.1

11. Histidinol dehydrogenase, EC 1.1.1.23
   H2O + L-Histidinol + 2 NAD+ => 3 H+ + L-Histidine + 2 NADH  (cytosol)
   Genes: hisD [WP_006349829_1]

12. Histidase r, EC 4.3.1.3
   L-Histidine => Ammonium + Urocanate  (cytosol)
   Genes: WP_006347028.1

13. Urocanase, EC 4.2.1.49
   H2O + Urocanate => 4-Imidazolone-5-propanoate  (cytosol)
   Genes: hutU [WP_006348864_1]

14. Imidazolonepropionase, EC 3.5.2.7
   H2O + 4-Imidazolone-5-propanoate => H+ + N-Formimidoyl-L-glutamate  (cytosol)
   Genes: hutI [WP_006348868_1]

15. FORGLUIH, EC 3.5.3.13
   2 H+ + H2O + N-Formimidoyl-L-glutamate => Ammonia + N-Formyl-L-glutamate  (cytosol)
   Genes: WP_006348866.1

16. N-Formyl-L-glutamate amidohydrolase, EC 3.5.1.68
   H2O + N-Formyl-L-glutamate => Formate + L-Glutamate + 2 H+  (cytosol)

Subsystem: Histidine metabolism